One subsystem of AGORA2 Escherichia coli DEC9D, a genome-scale metabolic model of Escherichia coli DEC9D, version 2.01: 5 reactions and 8 genes.

- ATP + H+ + Propionate -> Propinol adenylate + Diphosphate in the cytosol. Propanoate:CoA ligase (AMP-forming) irreversible, encoded by BD26_RS02195 or WP_000078227.1.
- Propinol adenylate + CoA <-> AMP + H+ + Propanoyl-CoA in the cytosol. Propinol Adenylate:Coa Ligase (AMP-Forming) Ec:6.2.1.17 Ec:6.2.1.1, encoded by WP_000078227.1 or BD26_RS02195.
- ATP + D-glycerate -> 3-Phospho-D-glycerate + ADP + H+ in the cytosol. ATP:(R)-Glycerate 3-Phosphotransferase Ec:2.7.1.31, encoded by (WP_001315307.1 or BD26_RS21785) or (WP_000789751.1 or BD26_RS11600 or BD26_RS16180).
- Isocitrate + NADP+ <-> oxalatosuccinate(3-) + H+ + NADPH in the cytosol. Isocitrate:NADP+ Oxidoreductase (Decarboxylating) Ec:1.1.1.42, encoded by BD26_RS18515.
- oxalatosuccinate(3-) + H+ -> 2-Oxoglutarate + CO2 in the cytosol. Oxalosuccinate:NADP+ Oxidoreductase (Decarboxylating) Ec:1.1.1.42, encoded by BD26_RS18515.

Subsystem: Unassigned